One subsystem of 29394.120 (emmamglass/ProbioticsAndWomensHealth), a genome-scale metabolic model of Dolosigranulum pigrum: 21 reactions and 3 genes.
The model file names no subsystems; reactions are grouped by the subsystem or pathway that their identifiers have in BiGG, VMH, KEGG or MetaCyc, so a group may be only a fragment of its pathway.
Identifiers like ppy:PPE_00921 are KEGG genes, often of other species, which seem to stand in for this genome's matching genes.

1. 1,2-Dihydronaphthalene-1,2-diol dehydrogenase, EC 1.3.1.20
   1,2-Dihydronaphthalene-1,2-diol + NADP => 1,2-Naphthalenediol + NADPH + H+  (cytosol)
   Genes: ppy:PPE_00921

2. Trichloroethanol:NAD+ oxidoreductase, EC 1.1.1.1
   Chloral hydrate + NADH + H+ <=> Trichloroethanol + H2O + NAD  (cytosol)
   Genes: dpm:FNV33_06605

3. glutathione-S-transferase, EC 2.5.1.18
   2,3-Epoxyaflatoxin B1 + GSH <=> Aflatoxin B1exo-8,9-epoxide-GSH  (cytosol)
   Genes: sas:SAS0873

4. 1,1-Dichloroethylene-Epoxide:Glutathione S-(Chloroepoxyethyl)Transferase [2-(S-Glutathionyl)Acetyl-Chloride-Forming], EC 2.5.1.18
   2,2-Dichlorooxirane + GSH <=> 2-(S-Glutathionyl)acetyl chloride + H+ + Cl-  (cytosol)
   Genes: sas:SAS0873

5. Trichloroethene:Glutathione S-(1,2-Dichlorovinyl)Transferase, EC 2.5.1.18
   TCE + GSH <=> DCVG + H+ + Cl-  (cytosol)
   Genes: sas:SAS0873

6. 2-(S-Glutathionyl)Acetyl-Chloride:Glutathione 2-(S-Glutathionyl)Acetyltransferase, EC 2.5.1.18
   GSH + 2-(S-Glutathionyl)acetyl chloride <=> 2-(S-Glutathionyl)acetyl glutathione + H+ + Cl-  (cytosol)
   Genes: sas:SAS0873

7. Chloroacetyl-Chloride:Glutathione S-Chloroacetyltransferase, EC 2.5.1.18
   Chloroacetyl chloride + GSH <=> S-(2-Chloroacetyl)glutathione + H+ + Cl-  (cytosol)
   Genes: sas:SAS0873

8. 1-Nitro-5-Hydroxy-6-Glutathionyl-5,6-Dihydronaphthalene Glutathione-Lyase (Epoxide-Forming), EC 2.5.1.18
   1-Nitronaphthalene-5,6-oxide + GSH <=> 1-Nitro-5-hydroxy-6-glutathionyl-5,6-dihydronaphthalene  (cytosol)
   Genes: sas:SAS0873

9. 1-Nitro-7-Hydroxy-8-Glutathionyl-7,8-Dihydronaphthalene Glutathione-Lyase (Epoxide-Forming), EC 2.5.1.18
   1-Nitronaphthalene-7,8-oxide + GSH <=> 1-Nitro-7-hydroxy-8-glutathionyl-7,8-dihydronaphthalene  (cytosol)
   Genes: sas:SAS0873

10. 2,3-Dihydro-2-S-Glutathionyl-3-Hydroxy Bromobenzene Glutathione-Lyase (Epoxide-Forming), EC 2.5.1.18
   Bromobenzene-2,3-oxide + GSH <=> 2,3-Dihydro-2-S-glutathionyl-3-hydroxy bromobenzene  (cytosol)
   Genes: sas:SAS0873

11. 7,8-dihydro-7-hydroxy-8-S-glutathionyl-benzo[a]pyrene hydrolase, EC 2.5.1.18
   Benzo[a]pyrene-cis-7,8-dihydrodiol + GSH <=> 7,8-Dihydro-7-hydroxy-8-S-glutathionyl-benzo[a]pyrene + H2O  (cytosol)
   Genes: sas:SAS0873

12. (1S)-Hydroxy-(2S)-Glutathionyl-1,2-Dihydronaphthalene Glutathione-Lyase (Epoxide-Forming), EC 2.5.1.18
   (1S,2R)-Naphthalene epoxide + GSH <=> (1S)-Hydroxy-(2S)-glutathionyl-1,2-dihydronaphthalene  (cytosol)
   Genes: sas:SAS0873

13. S-(2,2-Dichloro-1-Hydroxy)Ethyl-Glutathione 2,2-Dichloroacetaldehyde-Lyase (Glutathione-Forming), EC 2.5.1.18
   2,2-Dichloroacetaldehyde + GSH <=> S-(2,2-Dichloro-1-hydroxy)ethyl glutathione  (cytosol)
   Genes: sas:SAS0873

14. 4,5-Dihydro-4-Hydroxy-5-S-Glutathionyl-Benzo[A]Pyrene Glutathione-Lyase (Epoxide-Forming), EC 2.5.1.18
   Benzo[a]pyrene-4,5-oxide + GSH <=> 4,5-Dihydro-4-hydroxy-5-S-glutathionyl-benzo[a]pyrene  (cytosol)
   Genes: sas:SAS0873

15. 2-Bromoacetaldehyde:Glutathione S-(Formylmethyl)Transferase, EC 2.5.1.18
   2-Bromoacetaldehyde + GSH <=> HBr + S-(Formylmethyl)glutathione + H+  (cytosol)
   Genes: sas:SAS0873

16. 1,2-Dibromoethane:Glutathione Ethylenetransferase, EC 2.5.1.18
   1,2-Dibromoethane + GSH <=> Glutathione episulfonium ion + H+ + 2 HBr  (cytosol)
   Genes: sas:SAS0873

17. (1R)-Glutathionyl-(2R)-Hydroxy-1,2-Dihydronaphthalene Glutathione-Lyase (Epoxide-Forming), EC 2.5.1.18
   GSH + (1S,2R)-Naphthalene epoxide <=> (1R)-Glutathionyl-(2R)-hydroxy-1,2-dihydronaphthalene  (cytosol)
   Genes: sas:SAS0873

18. 3,4-Dihydro-3-Hydroxy-4-S-Glutathionyl Bromobenzene Glutathione-Lyase (Epoxide-Forming), EC 2.5.1.18
   Bromobenzene-3,4-oxide + GSH <=> 3,4-Dihydro-3-hydroxy-4-S-glutathionyl bromobenzene  (cytosol)
   Genes: sas:SAS0873

19. 1-Nitro-5-Glutathionyl-6-Hydroxy-5,6-Dihydronaphthalene Glutathione-Lyase (Epoxide-Forming), EC 2.5.1.18
   GSH + 1-Nitronaphthalene-5,6-oxide <=> 1-Nitro-5-glutathionyl-6-hydroxy-5,6-dihydronaphthalene  (cytosol)
   Genes: sas:SAS0873

20. (1R)-Hydroxy-(2R)-Glutathionyl-1,2-Dihydronaphthalene Glutathione-Lyase (Epoxide-Forming), EC 2.5.1.18
   (1R,2S)-Naphthalene epoxide + GSH <=> (1R)-Hydroxy-(2R)-glutathionyl-1,2-dihydronaphthalene  (cytosol)
   Genes: sas:SAS0873

21. 1-Nitro-7-Glutathionyl-8-Hydroxy-7,8-Dihydronaphthalene Glutathione-Lyase (Epoxide-Forming), EC 2.5.1.18
   GSH + 1-Nitronaphthalene-7,8-oxide <=> 1-Nitro-7-glutathionyl-8-hydroxy-7,8-dihydronaphthalene  (cytosol)
   Genes: sas:SAS0873

Genes: ppy:PPE_00921, dpm:FNV33_06605, sas:SAS0873

Subsystem: Metabolism of xenobiotics by cytochrome P450